A KEGG organism pathway
Organism: Bos javanicus (banteng) (Eukaryotes > Animals > Mammals > Artiodactyla)
Projected from a reference pathway through KEGG orthologs, so not all of it need apply to this organism.
Only part of this genome's gene assignments is listed here.

[Reaction sequence 1]
Step 1: Glycerone phosphate <=> D-Glyceraldehyde 3-phosphate. D-Glyceraldehyde 3-phosphate <=> Glycerone phosphate (R01015, EC 5.3.1.1). Catalysed by triosephosphate isomerase (TIM): TPI1 (133248234).
Step 2: D-Glyceraldehyde 3-phosphate <=> 3-Phospho-D-glyceroyl phosphate. D-Glyceraldehyde 3-phosphate + Orthophosphate + NAD+ <=> 3-Phospho-D-glyceroyl phosphate + NADH + H+ (R01061, EC 1.2.1.12). Catalysed by glyceraldehyde 3-phosphate dehydrogenase (phosphorylating): GAPDH (133248255).
Step 3: 3-Phospho-D-glyceroyl phosphate <=> 3-Phospho-D-glycerate. ATP + 3-Phospho-D-glycerate <=> ADP + 3-Phospho-D-glyceroyl phosphate (R01512, EC 2.7.2.3). Catalysed by phosphoglycerate kinase: PGK2 (133236389), PGK1 (133243127).
Step 4: 3-Phospho-D-glycerate <=> 2-Phospho-D-glycerate. 2-Phospho-D-glycerate <=> 3-Phospho-D-glycerate (R01518, EC 5.4.2.11). Catalysed by 2,3-bisphosphoglycerate-dependent phosphoglycerate mutase: PGAM2 (133234975), PGAM1 (133239245), 133252694.
Step 5: 2-Phospho-D-glycerate <=> Phosphoenolpyruvate. 2-Phospho-D-glycerate <=> Phosphoenolpyruvate + H2O (R00658, EC 4.2.1.11). Catalysed by enolase 4: ENO4 (133239452).
Step 6: Phosphoenolpyruvate => Pyruvate. ATP + Pyruvate <=> ADP + Phosphoenolpyruvate (R00200, EC 2.7.1.40). Catalysed by pyruvate kinase: PKM (133255727); pyruvate kinase isozymes R/L: PKLR (133239759).

[Reaction sequence 2]
Step 1: 2-Oxoglutarate + Enzyme N6-(lipoyl)lysine => [Dihydrolipoyllysine-residue succinyltransferase] S-succinyldihydrolipoyllysine. 2-Oxoglutarate + Thiamin diphosphate <=> 3-Carboxy-1-hydroxypropyl-ThPP + CO2 (R00621, EC 1.2.4.2). Catalysed by 2-oxoglutarate dehydrogenase E1 component: OGDHL (133240590), OGDH (133246291). Then: 3-Carboxy-1-hydroxypropyl-ThPP + Enzyme N6-(lipoyl)lysine <=> [Dihydrolipoyllysine-residue succinyltransferase] S-succinyldihydrolipoyllysine + Thiamin diphosphate (R03316, EC 1.2.4.2). Catalysed by 2-oxoglutarate dehydrogenase E1 component: OGDHL, OGDH. Alternatively: 2-Oxoglutarate + Enzyme N6-(lipoyl)lysine <=> [Dihydrolipoyllysine-residue succinyltransferase] S-succinyldihydrolipoyllysine + CO2 (R01700, EC 1.2.4.2). Catalysed by 2-oxoglutarate dehydrogenase E1 component: OGDHL, OGDH.
Step 2: [Dihydrolipoyllysine-residue succinyltransferase] S-succinyldihydrolipoyllysine => Succinyl-CoA + Enzyme N6-(dihydrolipoyl)lysine. Succinyl-CoA + Enzyme N6-(dihydrolipoyl)lysine <=> CoA + [Dihydrolipoyllysine-residue succinyltransferase] S-succinyldihydrolipoyllysine (R02570, EC 2.3.1.61). Catalysed by 2-oxoglutarate dehydrogenase E2 component (dihydrolipoamide succinyltransferase): DLST (133254977).
Step 3: Enzyme N6-(dihydrolipoyl)lysine => Enzyme N6-(lipoyl)lysine. Enzyme N6-(dihydrolipoyl)lysine + NAD+ <=> Enzyme N6-(lipoyl)lysine + NADH + H+ (R07618, EC 1.8.1.4). Catalysed by dihydrolipoyl dehydrogenase: DLD (133246063).
Step 4: Succinyl-CoA <=> Succinate. GTP + Succinate + CoA <=> GDP + Orthophosphate + Succinyl-CoA (R00432, EC 6.2.1.4). Catalysed by succinyl-CoA synthetase alpha subunit: SUCLG1 (133257167); succinyl-CoA synthetase beta subunit: SUCLG2 (133235233), SUCLA2 (133258218). Alternatively: ITP + Succinate + CoA <=> IDP + Orthophosphate + Succinyl-CoA (R00727, EC 6.2.1.4). Catalysed by succinyl-CoA synthetase alpha subunit: SUCLG1; succinyl-CoA synthetase beta subunit: SUCLG2, SUCLA2.
Step 5: Succinate <=> Fumarate. Quinone + Succinate <=> Hydroquinone + Fumarate (R02164, EC 1.3.5.1). Catalysed by succinate dehydrogenase (ubiquinone) cytochrome b560 subunit: SDHC (133237994), 133258534.
Step 6: Fumarate <=> (S)-Malate. (S)-Malate <=> Fumarate + H2O (R01082, EC 4.2.1.2). Catalysed by fumarate hydratase, class II: FH (133227696).
Step 7: (S)-Malate <=> Oxaloacetate. (S)-Malate + NAD+ <=> Oxaloacetate + NADH + H+ (R00342, EC 1.1.1.37). Catalysed by malate dehydrogenase: MDH2 (133238632).

[Reaction sequence 3]
Step 1: beta-D-Glucose 6-phosphate => D-Glucono-1,5-lactone 6-phosphate. beta-D-Glucose 6-phosphate + NADP+ <=> D-Glucono-1,5-lactone 6-phosphate + NADPH + H+ (R02736, EC 1.1.1.363, 1.1.1.49). Catalysed by glucose-6-phosphate 1-dehydrogenase: G6PD (133242829); hexose-6-phosphate dehydrogenase: 133227823. Alternatively: beta-D-Glucose 6-phosphate + NAD+ <=> D-Glucono-1,5-lactone 6-phosphate + NADH + H+ (R10907, EC 1.1.1.363). Catalysed by glucose-6-phosphate 1-dehydrogenase: G6PD.
Step 2: D-Glucono-1,5-lactone 6-phosphate => 6-Phospho-D-gluconate. D-Glucono-1,5-lactone 6-phosphate + H2O <=> 6-Phospho-D-gluconate (R02035, EC 3.1.1.31). Catalysed by 6-phosphogluconolactonase: PGLS (133250419); hexose-6-phosphate dehydrogenase: 133227823.
Step 3: 6-Phospho-D-gluconate => D-Ribulose 5-phosphate. 6-Phospho-D-gluconate + NADP+ <=> D-Ribulose 5-phosphate + CO2 + NADPH + H+ (R01528, EC 1.1.1.44). Catalysed by 6-phosphogluconate dehydrogenase: PGD (133227804). Alternatively: 6-Phospho-D-gluconate + NAD+ <=> D-Ribulose 5-phosphate + CO2 + NADH + H+ (R10221, EC 1.1.1.343). Catalysed by 6-phosphogluconate dehydrogenase: PGD.

[Reaction sequence 4]
Step 1: 3-Phospho-D-glycerate => 3-Phosphonooxypyruvate. 3-Phospho-D-glycerate + NAD+ <=> 3-Phosphonooxypyruvate + NADH + H+ (R01513, EC 1.1.1.95). Catalysed by D-3-phosphoglycerate dehydrogenase / 2-oxoglutarate reductase: PHGDH (133242871).
Step 2: 3-Phosphonooxypyruvate => O-Phospho-L-serine. O-Phospho-L-serine + 2-Oxoglutarate <=> 3-Phosphonooxypyruvate + L-Glutamate (R04173, EC 2.6.1.52). Catalysed by phosphoserine aminotransferase: PSAT1 (133252730).
Step 3: O-Phospho-L-serine => L-Serine. O-Phospho-L-serine + H2O <=> L-Serine + Orthophosphate (R00582, EC 3.1.3.3). Catalysed by phosphoserine phosphatase: PSPH (133238552).

[Reaction sequence 5 (genes listed for only part of it)]
Step 1: Oxaloacetate + Acetyl-CoA <=> Citrate. Reaction R00351.
Step 2: Citrate => Isocitrate. Citrate <=> cis-Aconitate + H2O (R01325, EC 4.2.1.3). Catalysed by aconitate hydratase: ACO2 (133248445), ACO1 (133252460). Then: Isocitrate <=> cis-Aconitate + H2O (R01900, EC 4.2.1.3). Catalysed by aconitate hydratase: ACO2, ACO1. Alternatively: Citrate <=> Isocitrate (R01324, EC 4.2.1.3). Catalysed by aconitate hydratase: ACO2, ACO1.
Step 3: Isocitrate => 2-Oxoglutarate. Isocitrate + NADP+ <=> Oxalosuccinate + NADPH + H+ (R01899, EC 1.1.1.42). Catalysed by isocitrate dehydrogenase: IDH1 (133227925), IDH2 (133234195). Then: Oxalosuccinate <=> 2-Oxoglutarate + CO2 (R00268, EC 1.1.1.42). Catalysed by isocitrate dehydrogenase: IDH1, IDH2. Alternatively: Isocitrate + NADP+ <=> 2-Oxoglutarate + CO2 + NADPH + H+ (R00267, EC 1.1.1.42). Catalysed by isocitrate dehydrogenase: IDH1, IDH2. Alternatively: Isocitrate + NAD+ <=> 2-Oxoglutarate + CO2 + NADH + H+ (R00709, EC 1.1.1.41). Catalysed by isocitrate dehydrogenase (NAD+): IDH3A (133234314), IDH3G (133242796), IDH3B (133259361).

[Reaction sequence 6 (genes listed for only part of it)]
Step 1: alpha-D-Glucose => alpha-D-Glucose 6-phosphate. ATP + alpha-D-Glucose <=> ADP + alpha-D-Glucose 6-phosphate (R01786, EC 2.7.1.1, 2.7.1.2). Catalysed by hexokinase: HK1 (133240422), HKDC1 (133240423), HK3 (133251060), HK2 (133256780); glucokinase: GCK (133246300).
Step 2: alpha-D-Glucose 6-phosphate <=> D-Fructose 6-phosphate. Reaction R13199.
Step 3: D-Fructose 6-phosphate => D-Fructose 1,6-bisphosphate. ATP + D-Fructose 6-phosphate <=> ADP + D-Fructose 1,6-bisphosphate (R00756, EC 2.7.1.11). Catalysed by 6-phosphofructokinase 1: PFKM (133247466), PFKL (133251083), PFKP (133259274).
Step 4: D-Fructose 1,6-bisphosphate <=> Glycerone phosphate + D-Glyceraldehyde 3-phosphate (R01068, EC 4.1.2.13). Catalysed by fructose-bisphosphate aldolase, class I: ALDOC (133231871), ALDOA (133238449), ALDOB (133253100).
Step 5: Glycerone phosphate <=> D-Glyceraldehyde 3-phosphate. Reaction R01015 (TPI1), as in step 1 of reaction sequence 1.
Step 6: D-Glyceraldehyde 3-phosphate <=> 3-Phospho-D-glyceroyl phosphate. Reaction R01061 (GAPDH), as in step 2 of reaction sequence 1.
Step 7: 3-Phospho-D-glyceroyl phosphate <=> 3-Phospho-D-glycerate. Reaction R01512 (PGK2, PGK1), as in step 3 of reaction sequence 1.
Step 8: 3-Phospho-D-glycerate <=> 2-Phospho-D-glycerate. Reaction R01518 (PGAM2, PGAM1, 133252694), as in step 4 of reaction sequence 1.
Step 9: 2-Phospho-D-glycerate <=> Phosphoenolpyruvate. Reaction R00658 (ENO4), as in step 5 of reaction sequence 1.
Step 10: Phosphoenolpyruvate => Pyruvate. Reaction R00200 (PKM, PKLR), as in step 6 of reaction sequence 1.

[Reaction sequence 7 (genes listed for only part of it)]
Step 1: D-Ribulose 1,5-bisphosphate => 2-Phosphoglycolate + 3-Phospho-D-glycerate. Reaction R03140.
Step 2: 2-Phosphoglycolate => Glycolate. 2-Phosphoglycolate + H2O <=> Glycolate + Orthophosphate (R01334, EC 3.1.3.18). Catalysed by phosphoglycolate phosphatase: PGP (133238119).
Step 3: Glycolate + Oxygen <=> Glyoxylate + Hydrogen peroxide (R00475, EC 1.1.3.15). Catalysed by (S)-2-hydroxy-acid oxidase: HAO2 (133243089), HAO1 (133259316).
Step 4: Hydrogen peroxide => Oxygen. 2 Hydrogen peroxide <=> Oxygen + 2 H2O (R00009, EC 1.11.1.6). Catalysed by catalase: CAT (133226957).
Step 5: From the product of step 3: Glyoxylate + L-Glutamate => 2-Oxoglutarate + Glycine. Glycine + 2-Oxoglutarate <=> Glyoxylate + L-Glutamate (R00372, EC 2.6.1.44). Catalysed by alanine-glyoxylate transaminase / (R)-3-amino-2-methylpropionate-pyruvate transaminase: AGXT2 (133233686); alanine-glyoxylate transaminase / serine-glyoxylate transaminase / serine-pyruvate transaminase: AGXT (133244990).
- Alternative to step 5: Glyoxylate => Glycine. L-Alanine + Glyoxylate <=> Pyruvate + Glycine (R00369, EC 2.6.1.44). Catalysed by alanine-glyoxylate transaminase / (R)-3-amino-2-methylpropionate-pyruvate transaminase: AGXT2; alanine-glyoxylate transaminase / serine-glyoxylate transaminase / serine-pyruvate transaminase: AGXT.
Step 6: Glycine => L-Serine. Reaction R00945.
Step 7: L-Serine + Glyoxylate <=> Hydroxypyruvate + Glycine (R00588, EC 2.6.1.45). Catalysed by alanine-glyoxylate transaminase / serine-glyoxylate transaminase / serine-pyruvate transaminase: AGXT.
Step 8: Hydroxypyruvate => D-Glycerate. Reaction R01388 or R01392.
Step 9: D-Glycerate => 3-Phospho-D-glycerate. Reaction R01514.
Step 10: From the product of step 7: Glycine => Ammonia. Glycine + Tetrahydrofolate + NAD+ <=> 5,10-Methylenetetrahydrofolate + Ammonia + CO2 + NADH + H+ (R01221, EC 1.4.1.27). Catalysed by dihydrolipoyl dehydrogenase: DLD; glycine cleavage system T protein (aminomethyltransferase): AMT (133235739).

[Reaction sequence 8 (genes listed for only part of it)]
Step 1: Propanoyl-CoA => Propenoyl-CoA. Electron-transferring flavoprotein + Propanoyl-CoA <=> Reduced electron-transferring flavoprotein + Propenoyl-CoA (R04432, EC 1.3.8.1). Catalysed by butyryl-CoA dehydrogenase: ACADS (133228953). Alternatively: Propanoyl-CoA + Oxygen <=> Propenoyl-CoA + Hydrogen peroxide (R12356, EC 1.3.3.6). Catalysed by acyl-CoA oxidase: ACOX1 (133232854), ACOX3 (133249912).
Step 2: Propenoyl-CoA => 3-Hydroxypropionyl-CoA. Reaction R03045.
Step 3: 3-Hydroxypropionyl-CoA => 3-Hydroxypropanoate. 3-Hydroxypropanoate + CoA <=> 3-Hydroxypropionyl-CoA + H2O (R03158, EC 3.1.2.4). Catalysed by 3-hydroxyisobutyryl-CoA hydrolase: HIBCH (133257205).
Step 4: 3-Hydroxypropanoate => 3-Oxopropanoate. Reaction R01608.
Step 5: 3-Oxopropanoate => Acetyl-CoA. 3-Oxopropanoate + CoA + NAD+ <=> Acetyl-CoA + CO2 + NADH + H+ (R00705, EC 1.2.1.18, 1.2.1.27). Catalysed by malonate-semialdehyde dehydrogenase (acetylating) / methylmalonate-semialdehyde dehydrogenase: ALDH6A1 (133254949). Alternatively: 3-Oxopropanoate + CoA + NADP+ <=> Acetyl-CoA + CO2 + NADPH + H+ (R00706, EC 1.2.1.18). Catalysed by malonate-semialdehyde dehydrogenase (acetylating) / methylmalonate-semialdehyde dehydrogenase: ALDH6A1.

[Reaction sequence 9 (genes listed for only part of it)]
Step 1: Glycine + Lipoylprotein => [Protein]-S8-aminomethyldihydrolipoyllysine + CO2. Reaction R03425.
Step 2: [Protein]-S8-aminomethyldihydrolipoyllysine + Tetrahydrofolate <=> Dihydrolipoylprotein + 5,10-Methylenetetrahydrofolate + Ammonia (R04125, EC 2.1.2.10). Catalysed by glycine cleavage system T protein (aminomethyltransferase): AMT.
Step 3: Dihydrolipoylprotein => Lipoylprotein. Dihydrolipoylprotein + NAD+ <=> Lipoylprotein + NADH + H+ (R03815, EC 1.8.1.4). Catalysed by dihydrolipoyl dehydrogenase: DLD.
Step 4: From the substrate of step 2: Glycine + Tetrahydrofolate => Ammonia + 5,10-Methylenetetrahydrofolate. Reaction R01221 (DLD, AMT), as in step 10 of reaction sequence 7.

[Reaction sequence 10 (genes listed for only part of it)]
Step 1: Propanoyl-CoA => (S)-Methylmalonyl-CoA. ATP + Propanoyl-CoA + HCO3- <=> ADP + Orthophosphate + (S)-Methylmalonyl-CoA (R01859, EC 6.4.1.3). Catalysed by propionyl-CoA carboxylase alpha subunit: PCCA (133258569); propionyl-CoA carboxylase beta subunit: PCCB (133253894).
Step 2: (S)-Methylmalonyl-CoA => (R)-Methylmalonyl-CoA. Reaction R02765.
Step 3: (R)-Methylmalonyl-CoA <=> Succinyl-CoA (R00833, EC 5.4.99.2). Catalysed by methylmalonyl-CoA mutase: MMUT (133236375).

[Further reactions]
- D-Erythrose 4-phosphate + Glycerone phosphate => Sedoheptulose 1,7-bisphosphate. Sedoheptulose 1,7-bisphosphate <=> Glycerone phosphate + D-Erythrose 4-phosphate (R01829, EC 4.1.2.13). Catalysed by fructose-bisphosphate aldolase, class I: ALDOC, ALDOA, ALDOB.
- D-Ribose 5-phosphate <=> D-Ribulose 5-phosphate (R01056, EC 5.3.1.6). Catalysed by ribose 5-phosphate isomerase A: RPIA (133257108).
- Pyruvate => Oxaloacetate. ATP + Pyruvate + HCO3- <=> ADP + Orthophosphate + Oxaloacetate (R00344, EC 6.4.1.1). Catalysed by pyruvate carboxylase: PC (133241508).
- D-Glycerate => 2-Phospho-D-glycerate. D-Glycerate + ATP <=> 2-Phospho-D-glycerate + ADP (R08572, EC 2.7.1.165). Catalysed by glycerate 2-kinase: GLYCTK (133235350).
- Oxaloacetate <=> L-Aspartate. L-Aspartate + 2-Oxoglutarate <=> Oxaloacetate + L-Glutamate (R00355, EC 2.6.1.1). Catalysed by aspartate aminotransferase, mitochondrial: GOT2 (133230253).
- Acetate => Acetyl-CoA. ATP + Acetate + CoA <=> AMP + Diphosphate + Acetyl-CoA (R00235, EC 6.2.1.1). Catalysed by acetyl-CoA synthetase: ACSS1 (133259217), ACSS2 (133259636).
- Glycerone => Glycerone phosphate. ATP + Glycerone <=> ADP + Glycerone phosphate (R01011, EC 2.7.1.29). Catalysed by triose/dihydroxyacetone kinase / FAD-AMP lyase (cyclizing): TKFC (133241283).
- D-Ribose 5-phosphate <=> 5-Phospho-alpha-D-ribose 1-diphosphate. ATP + D-Ribose 5-phosphate <=> AMP + 5-Phospho-alpha-D-ribose 1-diphosphate (R01049, EC 2.7.6.1). Catalysed by ribose-phosphate pyrophosphokinase: PRPS2 (133242005), PRPS1 (133243018), PRPS1L1 (133246782).
- 2-Oxoglutarate <=> L-Glutamate. L-Glutamate + NADP+ + H2O <=> 2-Oxoglutarate + Ammonia + NADPH + H+ (R00248, EC 1.4.1.3). Catalysed by glutamate dehydrogenase (NAD(P)+): GLUD1 (133240548).
- Pyruvate => Acetyl-CoA. Pyruvate + CoA + NAD+ <=> Acetyl-CoA + CO2 + NADH + H+ (R00209, EC 1.2.1.104). Catalysed by pyruvate dehydrogenase E1 component subunit beta: PDHB (133235685); dihydrolipoyl dehydrogenase: DLD; pyruvate dehydrogenase E2 component (dihydrolipoyllysine-residue acetyltransferase): DLAT (133261726).
- Butanoyl-CoA => Crotonoyl-CoA. Butanoyl-CoA + FAD <=> FADH2 + Crotonoyl-CoA (R01175, EC 1.3.3.6, 1.3.8.1). Catalysed by acyl-CoA oxidase: ACOX1, ACOX3; butyryl-CoA dehydrogenase: ACADS.
- 2-Oxoglutarate => Succinyl-CoA. 2-Oxoglutarate + CoA + NAD+ <=> Succinyl-CoA + CO2 + NADH + H+ (R08549, EC 1.2.1.105). Catalysed by 2-oxoglutarate dehydrogenase E1 component: OGDHL, OGDH; dihydrolipoyl dehydrogenase: DLD; 2-oxoglutarate dehydrogenase E2 component (dihydrolipoamide succinyltransferase): DLST.
- D-Gluconic acid => 6-Phospho-D-gluconate. ATP + D-Gluconic acid <=> ADP + 6-Phospho-D-gluconate (R01737, EC 2.7.1.12). Catalysed by gluconokinase: IDNK (133252965).
- Formaldehyde => Formate. S-(Hydroxymethyl)glutathione + NAD+ <=> S-Formylglutathione + NADH + H+ (R06983, EC 1.1.1.284). Catalysed by S-(hydroxymethyl)glutathione dehydrogenase / alcohol dehydrogenase: ADH5 (133249339).
- D-Glucono-1,5-lactone => D-Gluconic acid. D-Glucono-1,5-lactone + H2O <=> D-Gluconic acid (R01519, EC 3.1.1.17). Catalysed by gluconolactonase: RGN (133243245).

Name of this pathway: Carbon metabolism - Bos javanicus (banteng)
KEGG pathway bjv01200
Class: Pathway map

[Modules complete in this genome]
- Serine biosynthesis, glycerate-3P => serine (M00020)
- Citrate cycle, first carbon oxidation, oxaloacetate => 2-oxoglutarate (M00010)
- Citrate cycle, second carbon oxidation, 2-oxoglutarate => oxaloacetate (M00011)
- Glycolysis, core module involving three-carbon compounds (M00002)
- PRPP biosynthesis, ribose-5P => PRPP (M00005)
- Pentose phosphate pathway, oxidative phase, glucose-6P => ribulose-5P (M00006)
- Pentose phosphate pathway, non-oxidative phase, fructose-6P => ribose-5P (M00007)
